A KEGG organism pathway
Organism: Candidatus Protochlamydia amoebophila (Prokaryotes > Bacteria > Chlamydiota > Protochlamydia) (part 1 of 3)
The steps and any description are KEGG's general ones. This genome's genes are matched to them by orthology.

## Reaction sequence 1
1. Acetyl-[acyl-carrier protein] + Malonyl-[acyl-carrier protein] <=> Acetoacetyl-[acp]. Acetyl-[acyl-carrier protein] + Malonyl-[acyl-carrier protein] <=> Acetoacetyl-[acp] + CO2 + Acyl-carrier protein (R04355, EC 2.3.1.179). Catalysed by 3-oxoacyl-[acyl-carrier-protein] synthase II: PC_RS05965.
2. Acetoacetyl-[acp] <=> (3R)-3-Hydroxybutanoyl-[acyl-carrier protein]. (3R)-3-Hydroxybutanoyl-[acyl-carrier protein] + NADP+ <=> Acetoacetyl-[acp] + NADPH + H+ (R04533, EC 1.1.1.100). Catalysed by 3-oxoacyl-[acyl-carrier protein] reductase: PC_RS05570, PC_RS08230.
3. (3R)-3-Hydroxybutanoyl-[acyl-carrier protein] <=> But-2-enoyl-[acyl-carrier protein]. (3R)-3-Hydroxybutanoyl-[acyl-carrier protein] <=> But-2-enoyl-[acyl-carrier protein] + H2O (R04428, EC 4.2.1.59). Catalysed by 3-hydroxyacyl-[acyl-carrier-protein] dehydratase: PC_RS01970.
4. But-2-enoyl-[acyl-carrier protein] <=> Butyryl-[acp]. Butyryl-[acp] + NAD+ <=> But-2-enoyl-[acyl-carrier protein] + NADH + H+ (R04429, EC 1.3.1.9). Catalysed by enoyl-[acyl-carrier protein] reductase I: PC_RS05550. Alternatively: Butyryl-[acp] + NADP+ <=> But-2-enoyl-[acyl-carrier protein] + NADPH + H+ (R04430, EC 1.3.1.10). Catalysed by enoyl-[acyl-carrier protein] reductase I: PC_RS05550.
5. Butyryl-[acp] + Malonyl-[acyl-carrier protein] <=> 3-Oxohexanoyl-[acp]. Butyryl-[acp] + Malonyl-[acyl-carrier protein] <=> 3-Oxohexanoyl-[acp] + CO2 + Acyl-carrier protein (R04952, EC 2.3.1.179). Catalysed by 3-oxoacyl-[acyl-carrier-protein] synthase II: PC_RS05965.
6. 3-Oxohexanoyl-[acp] <=> (3R)-3-Hydroxyhexanoyl-[acyl-carrier protein]. (3R)-3-Hydroxyhexanoyl-[acyl-carrier protein] + NADP+ <=> 3-Oxohexanoyl-[acp] + NADPH + H+ (R04953, EC 1.1.1.100). Catalysed by 3-oxoacyl-[acyl-carrier protein] reductase: PC_RS05570, PC_RS08230.
7. (3R)-3-Hydroxyhexanoyl-[acyl-carrier protein] <=> trans-Hex-2-enoyl-[acp]. (3R)-3-Hydroxyhexanoyl-[acyl-carrier protein] <=> trans-Hex-2-enoyl-[acp] + H2O (R04954, EC 4.2.1.59). Catalysed by 3-hydroxyacyl-[acyl-carrier-protein] dehydratase: PC_RS01970.
8. trans-Hex-2-enoyl-[acp] <=> Hexanoyl-[acp]. Hexanoyl-[acp] + NAD+ <=> trans-Hex-2-enoyl-[acp] + NADH + H+ (R04955, EC 1.3.1.9). Catalysed by enoyl-[acyl-carrier protein] reductase I: PC_RS05550. Alternatively: Hexanoyl-[acp] + NADP+ <=> trans-Hex-2-enoyl-[acp] + NADPH + H+ (R04956, EC 1.3.1.10). Catalysed by enoyl-[acyl-carrier protein] reductase I: PC_RS05550.
9. Hexanoyl-[acp] + Malonyl-[acyl-carrier protein] <=> 3-Oxooctanoyl-[acp]. Hexanoyl-[acp] + Malonyl-[acyl-carrier protein] <=> 3-Oxooctanoyl-[acp] + CO2 + Acyl-carrier protein (R04957, EC 2.3.1.179). Catalysed by 3-oxoacyl-[acyl-carrier-protein] synthase II: PC_RS05965.
10. 3-Oxooctanoyl-[acp] <=> (3R)-3-Hydroxyoctanoyl-[acyl-carrier protein]. (3R)-3-Hydroxyoctanoyl-[acyl-carrier protein] + NADP+ <=> 3-Oxooctanoyl-[acp] + NADPH + H+ (R04536, EC 1.1.1.100). Catalysed by 3-oxoacyl-[acyl-carrier protein] reductase: PC_RS05570, PC_RS08230.
11. (3R)-3-Hydroxyoctanoyl-[acyl-carrier protein] <=> trans-Oct-2-enoyl-[acp]. (3R)-3-Hydroxyoctanoyl-[acyl-carrier protein] <=> trans-Oct-2-enoyl-[acp] + H2O (R04537, EC 4.2.1.59). Catalysed by 3-hydroxyacyl-[acyl-carrier-protein] dehydratase: PC_RS01970.
12. trans-Oct-2-enoyl-[acp] <=> Octanoyl-[acp]. Octanoyl-[acp] + NAD+ <=> trans-Oct-2-enoyl-[acp] + NADH + H+ (R04958, EC 1.3.1.9). Catalysed by enoyl-[acyl-carrier protein] reductase I: PC_RS05550. Alternatively: Octanoyl-[acp] + NADP+ <=> trans-Oct-2-enoyl-[acp] + NADPH + H+ (R04959, EC 1.3.1.10). Catalysed by enoyl-[acyl-carrier protein] reductase I: PC_RS05550.
13. Octanoyl-[acp] + Malonyl-[acyl-carrier protein] <=> 3-Oxodecanoyl-[acp]. Octanoyl-[acp] + Malonyl-[acyl-carrier protein] <=> 3-Oxodecanoyl-[acp] + CO2 + Acyl-carrier protein (R04960, EC 2.3.1.179). Catalysed by 3-oxoacyl-[acyl-carrier-protein] synthase II: PC_RS05965.
14. 3-Oxodecanoyl-[acp] <=> (3R)-3-Hydroxydecanoyl-[acyl-carrier protein]. (3R)-3-Hydroxydecanoyl-[acyl-carrier protein] + NADP+ <=> 3-Oxodecanoyl-[acp] + NADPH (R04534, EC 1.1.1.100). Catalysed by 3-oxoacyl-[acyl-carrier protein] reductase: PC_RS05570, PC_RS08230.
15. (3R)-3-Hydroxydecanoyl-[acyl-carrier protein] <=> trans-Dec-2-enoyl-[acp]. (3R)-3-Hydroxydecanoyl-[acyl-carrier protein] <=> trans-Dec-2-enoyl-[acp] + H2O (R04535, EC 4.2.1.59). Catalysed by 3-hydroxyacyl-[acyl-carrier-protein] dehydratase: PC_RS01970.
16. trans-Dec-2-enoyl-[acp] <=> Decanoyl-[acp]. Decanoyl-[acp] + NAD+ <=> trans-Dec-2-enoyl-[acp] + NADH + H+ (R04961, EC 1.3.1.9). Catalysed by enoyl-[acyl-carrier protein] reductase I: PC_RS05550. Alternatively: Decanoyl-[acp] + NADP+ <=> trans-Dec-2-enoyl-[acp] + NADPH + H+ (R04962, EC 1.3.1.10). Catalysed by enoyl-[acyl-carrier protein] reductase I: PC_RS05550.
17. Decanoyl-[acp] + Malonyl-[acyl-carrier protein] <=> 3-Oxododecanoyl-[acp]. Decanoyl-[acp] + Malonyl-[acyl-carrier protein] <=> 3-Oxododecanoyl-[acp] + CO2 + Acyl-carrier protein (R04963, EC 2.3.1.179). Catalysed by 3-oxoacyl-[acyl-carrier-protein] synthase II: PC_RS05965.
18. 3-Oxododecanoyl-[acp] <=> (3R)-3-Hydroxydodecanoyl-[acyl-carrier protein]. (3R)-3-Hydroxydodecanoyl-[acyl-carrier protein] + NADP+ <=> 3-Oxododecanoyl-[acp] + NADPH + H+ (R04964, EC 1.1.1.100). Catalysed by 3-oxoacyl-[acyl-carrier protein] reductase: PC_RS05570, PC_RS08230.
19. (3R)-3-Hydroxydodecanoyl-[acyl-carrier protein] <=> trans-Dodec-2-enoyl-[acp]. (3R)-3-Hydroxydodecanoyl-[acyl-carrier protein] <=> trans-Dodec-2-enoyl-[acp] + H2O (R04965, EC 4.2.1.59). Catalysed by 3-hydroxyacyl-[acyl-carrier-protein] dehydratase: PC_RS01970.
20. trans-Dodec-2-enoyl-[acp] <=> Dodecanoyl-[acyl-carrier protein]. Dodecanoyl-[acyl-carrier protein] + NAD+ <=> trans-Dodec-2-enoyl-[acp] + NADH + H+ (R04724, EC 1.3.1.9). Catalysed by enoyl-[acyl-carrier protein] reductase I: PC_RS05550. Alternatively: Dodecanoyl-[acyl-carrier protein] + NADP+ <=> trans-Dodec-2-enoyl-[acp] + NADPH + H+ (R04725, EC 1.3.1.10). Catalysed by enoyl-[acyl-carrier protein] reductase I: PC_RS05550.
21. Dodecanoyl-[acyl-carrier protein] + Malonyl-[acyl-carrier protein] <=> 3-Oxotetradecanoyl-[acp]. Dodecanoyl-[acyl-carrier protein] + Malonyl-[acyl-carrier protein] <=> 3-Oxotetradecanoyl-[acp] + CO2 + Acyl-carrier protein (R04726, EC 2.3.1.179). Catalysed by 3-oxoacyl-[acyl-carrier-protein] synthase II: PC_RS05965.
22. 3-Oxotetradecanoyl-[acp] <=> (3R)-3-Hydroxytetradecanoyl-[acyl-carrier protein]. (3R)-3-Hydroxytetradecanoyl-[acyl-carrier protein] + NADP+ <=> 3-Oxotetradecanoyl-[acp] + NADPH + H+ (R04566, EC 1.1.1.100). Catalysed by 3-oxoacyl-[acyl-carrier protein] reductase: PC_RS05570, PC_RS08230.
23. (3R)-3-Hydroxytetradecanoyl-[acyl-carrier protein] <=> trans-Tetradec-2-enoyl-[acp]. (3R)-3-Hydroxytetradecanoyl-[acyl-carrier protein] <=> trans-Tetradec-2-enoyl-[acp] + H2O (R04568, EC 4.2.1.59). Catalysed by 3-hydroxyacyl-[acyl-carrier-protein] dehydratase: PC_RS01970.
24. trans-Tetradec-2-enoyl-[acp] <=> Tetradecanoyl-[acp]. Tetradecanoyl-[acp] + NAD+ <=> trans-Tetradec-2-enoyl-[acp] + NADH + H+ (R04966, EC 1.3.1.9). Catalysed by enoyl-[acyl-carrier protein] reductase I: PC_RS05550. Alternatively: Tetradecanoyl-[acp] + NADP+ <=> trans-Tetradec-2-enoyl-[acp] + NADPH + H+ (R04967, EC 1.3.1.10). Catalysed by enoyl-[acyl-carrier protein] reductase I: PC_RS05550.
25. Tetradecanoyl-[acp] + Malonyl-[acyl-carrier protein] <=> 3-Oxohexadecanoyl-[acp]. Tetradecanoyl-[acp] + Malonyl-[acyl-carrier protein] <=> 3-Oxohexadecanoyl-[acp] + CO2 + Acyl-carrier protein (R04968, EC 2.3.1.179). Catalysed by 3-oxoacyl-[acyl-carrier-protein] synthase II: PC_RS05965.
26. 3-Oxohexadecanoyl-[acp] <=> (3R)-3-Hydroxypalmitoyl-[acyl-carrier protein]. (3R)-3-Hydroxypalmitoyl-[acyl-carrier protein] + NADP+ <=> 3-Oxohexadecanoyl-[acp] + NADPH + H+ (R04543, EC 1.1.1.100). Catalysed by 3-oxoacyl-[acyl-carrier protein] reductase: PC_RS05570, PC_RS08230.
27. (3R)-3-Hydroxypalmitoyl-[acyl-carrier protein] <=> trans-Hexadec-2-enoyl-[acp]. (3R)-3-Hydroxypalmitoyl-[acyl-carrier protein] <=> trans-Hexadec-2-enoyl-[acp] + H2O (R04544, EC 4.2.1.59). Catalysed by 3-hydroxyacyl-[acyl-carrier-protein] dehydratase: PC_RS01970.
28. trans-Hexadec-2-enoyl-[acp] <=> Hexadecanoyl-[acp]. Hexadecanoyl-[acp] + NAD+ <=> trans-Hexadec-2-enoyl-[acp] + NADH + H+ (R04969, EC 1.3.1.9). Catalysed by enoyl-[acyl-carrier protein] reductase I: PC_RS05550. Alternatively: Hexadecanoyl-[acp] + NADP+ <=> trans-Hexadec-2-enoyl-[acp] + NADPH + H+ (R04970, EC 1.3.1.10). Catalysed by enoyl-[acyl-carrier protein] reductase I: PC_RS05550.

## Reaction sequence 2
1. beta-D-Glucose 6-phosphate <=> D-Glucono-1,5-lactone 6-phosphate. beta-D-Glucose 6-phosphate + NADP+ <=> D-Glucono-1,5-lactone 6-phosphate + NADPH + H+ (R02736, EC 1.1.1.363, 1.1.1.49). Catalysed by glucose-6-phosphate 1-dehydrogenase: PC_RS03945. Alternatively: beta-D-Glucose 6-phosphate + NAD+ <=> D-Glucono-1,5-lactone 6-phosphate + NADH + H+ (R10907, EC 1.1.1.363). Catalysed by glucose-6-phosphate 1-dehydrogenase: PC_RS03945.
2. D-Glucono-1,5-lactone 6-phosphate <=> 6-Phospho-D-gluconate. D-Glucono-1,5-lactone 6-phosphate + H2O <=> 6-Phospho-D-gluconate (R02035, EC 3.1.1.31). Catalysed by 6-phosphogluconolactonase: PC_RS03935.
3. 6-Phospho-D-gluconate <=> D-Ribulose 5-phosphate. 6-Phospho-D-gluconate + NADP+ <=> D-Ribulose 5-phosphate + CO2 + NADPH + H+ (R01528, EC 1.1.1.44). Catalysed by 6-phosphogluconate dehydrogenase: PC_RS01540. Alternatively: 6-Phospho-D-gluconate + NAD+ <=> D-Ribulose 5-phosphate + CO2 + NADH + H+ (R10221, EC 1.1.1.343). Catalysed by 6-phosphogluconate dehydrogenase: PC_RS01540.
4. D-Ribulose 5-phosphate <=> D-Xylulose 5-phosphate (R01529, EC 5.1.3.1). Catalysed by ribulose-phosphate 3-epimerase: PC_RS03685.
5. From the product of step 3: D-Ribulose 5-phosphate <=> D-Ribose 5-phosphate. D-Ribose 5-phosphate <=> D-Ribulose 5-phosphate (R01056, EC 5.3.1.6). Catalysed by ribose 5-phosphate isomerase A: PC_RS05660.
6. D-Ribose 5-phosphate + D-Xylulose 5-phosphate <=> Sedoheptulose 7-phosphate + D-Glyceraldehyde 3-phosphate. Sedoheptulose 7-phosphate + D-Glyceraldehyde 3-phosphate <=> D-Ribose 5-phosphate + D-Xylulose 5-phosphate (R01641, EC 2.2.1.1). Catalysed by transketolase: PC_RS07265.
7. Sedoheptulose 7-phosphate + D-Glyceraldehyde 3-phosphate <=> D-Erythrose 4-phosphate + D-Fructose 6-phosphate (R08575, EC 2.2.1.2). Catalysed by transaldolase: PC_RS08095, PC_RS09510.
8. D-Erythrose 4-phosphate + D-Xylulose 5-phosphate <=> D-Fructose 6-phosphate + D-Glyceraldehyde 3-phosphate. D-Fructose 6-phosphate + D-Glyceraldehyde 3-phosphate <=> D-Erythrose 4-phosphate + D-Xylulose 5-phosphate (R01067, EC 2.2.1.1). Catalysed by transketolase: PC_RS07265.
9. D-Fructose 6-phosphate <=> alpha-D-Glucose 6-phosphate. alpha-D-Glucose 6-phosphate <=> D-Fructose 6-phosphate (R13199, EC 5.3.1.9). Catalysed by glucose-6-phosphate isomerase: PC_RS03760.
10. alpha-D-Glucose 6-phosphate <=> beta-D-Glucose 6-phosphate (R02739, EC 5.3.1.9). Catalysed by glucose-6-phosphate isomerase: PC_RS03760.

## Reaction sequence 3
1. Acetyl-CoA + Oxaloacetate <=> Citrate. Citrate + CoA <=> Acetyl-CoA + H2O + Oxaloacetate (R00351, EC 2.3.3.1). Catalysed by citrate synthase: PC_RS08485, gltA (pc1771).
2. Citrate <=> Isocitrate. Citrate <=> cis-Aconitate + H2O (R01325, EC 4.2.1.3). Catalysed by aconitate hydratase: acnB (pc0865); aconitate hydratase A / 2-methylisocitrate dehydratase: acnA (PC_RS04170). Then: Isocitrate <=> cis-Aconitate + H2O (R01900, EC 4.2.1.3). Catalysed by aconitate hydratase: acnB; aconitate hydratase A / 2-methylisocitrate dehydratase: acnA. Alternatively: Citrate <=> Isocitrate (R01324, EC 4.2.1.3). Catalysed by aconitate hydratase: acnB; aconitate hydratase A / 2-methylisocitrate dehydratase: acnA.
3. Isocitrate <=> 2-Oxoglutarate. Isocitrate + NADP+ <=> Oxalosuccinate + NADPH + H+ (R01899, EC 1.1.1.42). Catalysed by isocitrate dehydrogenase: PC_RS08550. Then: Oxalosuccinate <=> 2-Oxoglutarate + CO2 (R00268, EC 1.1.1.42). Catalysed by isocitrate dehydrogenase: PC_RS08550. Alternatively: Isocitrate + NADP+ <=> 2-Oxoglutarate + CO2 + NADPH + H+ (R00267, EC 1.1.1.42). Catalysed by isocitrate dehydrogenase: PC_RS08550.
4. 2-Oxoglutarate + Enzyme N6-(lipoyl)lysine => [Dihydrolipoyllysine-residue succinyltransferase] S-succinyldihydrolipoyllysine. 2-Oxoglutarate + Thiamin diphosphate <=> 3-Carboxy-1-hydroxypropyl-ThPP + CO2 (R00621, EC 1.2.4.2). Catalysed by 2-oxoglutarate dehydrogenase E1 component: PC_RS05260. Then: 3-Carboxy-1-hydroxypropyl-ThPP + Enzyme N6-(lipoyl)lysine <=> [Dihydrolipoyllysine-residue succinyltransferase] S-succinyldihydrolipoyllysine + Thiamin diphosphate (R03316, EC 1.2.4.2). Catalysed by 2-oxoglutarate dehydrogenase E1 component: PC_RS05260. Alternatively: 2-Oxoglutarate + Enzyme N6-(lipoyl)lysine <=> [Dihydrolipoyllysine-residue succinyltransferase] S-succinyldihydrolipoyllysine + CO2 (R01700, EC 1.2.4.2). Catalysed by 2-oxoglutarate dehydrogenase E1 component: PC_RS05260.
5. [Dihydrolipoyllysine-residue succinyltransferase] S-succinyldihydrolipoyllysine => Succinyl-CoA + Enzyme N6-(dihydrolipoyl)lysine. Succinyl-CoA + Enzyme N6-(dihydrolipoyl)lysine <=> CoA + [Dihydrolipoyllysine-residue succinyltransferase] S-succinyldihydrolipoyllysine (R02570, EC 2.3.1.61). Catalysed by 2-oxoglutarate dehydrogenase E2 component (dihydrolipoamide succinyltransferase): PC_RS05255.
6. Enzyme N6-(dihydrolipoyl)lysine <=> Enzyme N6-(lipoyl)lysine. Enzyme N6-(dihydrolipoyl)lysine + NAD+ <=> Enzyme N6-(lipoyl)lysine + NADH + H+ (R07618, EC 1.8.1.4). Catalysed by dihydrolipoyl dehydrogenase: PC_RS00745, PC_RS05250, lpdA (pc0151), dld1 (pc1088).
7. Succinyl-CoA <=> Succinate. ATP + Succinate + CoA <=> ADP + Orthophosphate + Succinyl-CoA (R00405, EC 6.2.1.5). Catalysed by succinyl-CoA synthetase alpha subunit: PC_RS06240; succinyl-CoA synthetase beta subunit: PC_RS06245.
8. Succinate <=> Fumarate. Quinone + Succinate <=> Hydroquinone + Fumarate (R02164, EC 1.3.5.1). Catalysed by succinate dehydrogenase flavoprotein subunit: PC_RS08835; succinate dehydrogenase iron-sulfur subunit: PC_RS08830; succinate dehydrogenase cytochrome b subunit: PC_RS08840.
9. Fumarate <=> (S)-Malate. (S)-Malate <=> Fumarate + H2O (R01082, EC 4.2.1.2). Catalysed by fumarate hydratase, class II: PC_RS07940.
10. (S)-Malate <=> Oxaloacetate. (S)-Malate + NAD+ <=> Oxaloacetate + NADH + H+ (R00342, EC 1.1.1.37). Catalysed by malate dehydrogenase: PC_RS08490, mdh (pc1772).

## Reaction sequence 4
1. L-Glutamate <=> L-Glutamyl-tRNA(Glu). tRNA(Glu) + L-Glutamate + ATP <=> L-Glutamyl-tRNA(Glu) + Diphosphate + AMP (R05578, EC 6.1.1.17). Catalysed by glutamyl-tRNA synthetase: PC_RS01185, gltX (pc0244).
2. L-Glutamyl-tRNA(Glu) <=> (S)-4-Amino-5-oxopentanoate. L-Glutamyl-tRNA(Glu) + NADPH + H+ <=> (S)-4-Amino-5-oxopentanoate + tRNA(Glu) + NADP+ (R04109, EC 1.2.1.70). Catalysed by glutamyl-tRNA reductase: PC_RS01705.
3. (S)-4-Amino-5-oxopentanoate <=> 5-Aminolevulinate. 5-Aminolevulinate <=> (S)-4-Amino-5-oxopentanoate (R02272, EC 5.4.3.8). Catalysed by glutamate-1-semialdehyde 2,1-aminomutase: PC_RS08370.
4. 5-Aminolevulinate <=> Porphobilinogen. 2 5-Aminolevulinate <=> Porphobilinogen + 2 H2O (R00036, EC 4.2.1.24). Catalysed by porphobilinogen synthase: PC_RS00445.
5. Porphobilinogen <=> Hydroxymethylbilane. 4 Porphobilinogen + H2O <=> Hydroxymethylbilane + 4 Ammonia (R00084, EC 2.5.1.61). Catalysed by hydroxymethylbilane synthase: PC_RS01325.
6. Hydroxymethylbilane <=> Uroporphyrinogen III. Hydroxymethylbilane <=> Uroporphyrinogen III + H2O (R03165, EC 4.2.1.75). Catalysed by uroporphyrinogen-III synthase: PC_RS01320.
7. Uroporphyrinogen III <=> Coproporphyrinogen III. Uroporphyrinogen III <=> Coproporphyrinogen III + 4 CO2 (R03197, EC 4.1.1.37). Catalysed by uroporphyrinogen decarboxylase: PC_RS07260.
8. Coproporphyrinogen III <=> Protoporphyrinogen IX. Coproporphyrinogen III + Oxygen <=> Protoporphyrinogen IX + 2 CO2 + 2 H2O (R03220, EC 1.3.3.3). Catalysed by coproporphyrinogen III oxidase: PC_RS09470.
9. Protoporphyrinogen IX <=> Protoporphyrin. Protoporphyrinogen IX + 3 Oxygen <=> Protoporphyrin + 3 Hydrogen peroxide (R03222, EC 1.3.3.4). Catalysed by protoporphyrinogen/coproporphyrinogen III oxidase: PC_RS07255.
10. Protoporphyrin <=> Heme. Protoporphyrin + Fe2+ <=> Heme + 2 H+ (R00310, EC 4.98.1.1). Catalysed by protoporphyrin/coproporphyrin ferrochelatase: PC_RS07460.

## Reaction sequence 5
1. ADP <=> dADP. dADP + Thioredoxin disulfide + H2O <=> Thioredoxin + ADP (R02017, EC 1.17.4.1). Catalysed by ribonucleoside-diphosphate reductase alpha chain: PC_RS06485; ribonucleoside-diphosphate reductase beta chain: PC_RS06490.
2. dADP <=> dATP. ATP + dADP <=> ADP + dATP (R01137, EC 2.7.4.6). Catalysed by nucleoside-diphosphate kinase: PC_RS01800, PC_RS01810.
3. New starting compound: GDP <=> dGDP. dGDP + Thioredoxin disulfide + H2O <=> GDP + Thioredoxin (R02019, EC 1.17.4.1). Catalysed by ribonucleoside-diphosphate reductase alpha chain: PC_RS06485; ribonucleoside-diphosphate reductase beta chain: PC_RS06490.
4. dGDP <=> dGTP. ATP + dGDP <=> ADP + dGTP (R01857, EC 2.7.4.6). Catalysed by nucleoside-diphosphate kinase: PC_RS01800, PC_RS01810.
5. New starting compound: CDP <=> dCDP. dCDP + Thioredoxin disulfide + H2O <=> Thioredoxin + CDP (R02024, EC 1.17.4.1). Catalysed by ribonucleoside-diphosphate reductase alpha chain: PC_RS06485; ribonucleoside-diphosphate reductase beta chain: PC_RS06490.
6. dCDP <=> dCTP. ATP + dCDP <=> ADP + dCTP (R02326, EC 2.7.4.6). Catalysed by nucleoside-diphosphate kinase: PC_RS01800, PC_RS01810.
7. New starting compound: UDP <=> dUDP. dUDP + Thioredoxin disulfide + H2O <=> Thioredoxin + UDP (R02018, EC 1.17.4.1). Catalysed by ribonucleoside-diphosphate reductase alpha chain: PC_RS06485; ribonucleoside-diphosphate reductase beta chain: PC_RS06490.
8. dUDP <=> dUTP. ATP + dUDP <=> ADP + dUTP (R02331, EC 2.7.4.6). Catalysed by nucleoside-diphosphate kinase: PC_RS01800, PC_RS01810.

## Reaction sequence 6
1. Glycerone phosphate <=> D-Glyceraldehyde 3-phosphate. D-Glyceraldehyde 3-phosphate <=> Glycerone phosphate (R01015, EC 5.3.1.1). Catalysed by triosephosphate isomerase (TIM): PC_RS03855.
2. D-Glyceraldehyde 3-phosphate <=> 3-Phospho-D-glyceroyl phosphate. D-Glyceraldehyde 3-phosphate + Orthophosphate + NAD+ <=> 3-Phospho-D-glyceroyl phosphate + NADH + H+ (R01061, EC 1.2.1.12). Catalysed by glyceraldehyde 3-phosphate dehydrogenase (phosphorylating): PC_RS02125.
3. 3-Phospho-D-glyceroyl phosphate <=> 3-Phospho-D-glycerate. ATP + 3-Phospho-D-glycerate <=> ADP + 3-Phospho-D-glyceroyl phosphate (R01512, EC 2.7.2.3). Catalysed by phosphoglycerate kinase: PC_RS01160.
4. 3-Phospho-D-glycerate <=> 2-Phospho-D-glycerate. 2-Phospho-D-glycerate <=> 3-Phospho-D-glycerate (R01518, EC 5.4.2.11). Catalysed by 2,3-bisphosphoglycerate-dependent phosphoglycerate mutase: PC_RS00790; 2,3-bisphosphoglycerate-dependent phosphoglycerate mutase: PC_RS08965.
5. 2-Phospho-D-glycerate <=> Phosphoenolpyruvate. 2-Phospho-D-glycerate <=> Phosphoenolpyruvate + H2O (R00658, EC 4.2.1.11). Catalysed by enolase 1/2/3: PC_RS00705.
6. Phosphoenolpyruvate <=> Pyruvate. ATP + Pyruvate <=> ADP + Phosphoenolpyruvate (R00200, EC 2.7.1.40). Catalysed by pyruvate kinase: PC_RS07830.

## Reaction sequence 7
1. UMP <=> UDP. ATP + UMP <=> ADP + UDP (R00158, EC 2.7.4.22). Catalysed by uridylate kinase: PC_RS09010.
2. UDP <=> UTP. ATP + UDP <=> ADP + UTP (R00156, EC 2.7.4.6). Catalysed by nucleoside-diphosphate kinase: PC_RS01800, PC_RS01810.
3. UTP <=> CTP. ATP + UTP + Ammonia <=> ADP + Orthophosphate + CTP (R00571, EC 6.3.4.2). Catalysed by CTP synthase: pyrG (PC_RS03965). Alternatively: ATP + UTP + L-Glutamine + H2O <=> ADP + Orthophosphate + CTP + L-Glutamate (R00573, EC 6.3.4.2). Catalysed by CTP synthase: pyrG.
4. CTP <=> CDP. ATP + CDP <=> ADP + CTP (R00570, EC 2.7.4.6). Catalysed by nucleoside-diphosphate kinase: PC_RS01800, PC_RS01810.

## Reaction sequence 8
1. Glycine + Lipoylprotein <=> [Protein]-S8-aminomethyldihydrolipoyllysine + CO2 (R03425, EC 1.4.4.2). Catalysed by glycine cleavage system P protein (glycine dehydrogenase) subunit 1: PC_RS01375, gcvP1 (pc0283); glycine cleavage system P protein (glycine dehydrogenase) subunit 2: PC_RS01380, gcvP2 (pc0284).
2. [Protein]-S8-aminomethyldihydrolipoyllysine + Tetrahydrofolate <=> Dihydrolipoylprotein + 5,10-Methylenetetrahydrofolate + Ammonia (R04125, EC 2.1.2.10). Catalysed by glycine cleavage system T protein (aminomethyltransferase): PC_RS01365, gcvT (pc0281).
3. Dihydrolipoylprotein <=> Lipoylprotein. Dihydrolipoylprotein + NAD+ <=> Lipoylprotein + NADH + H+ (R03815, EC 1.8.1.4). Catalysed by dihydrolipoyl dehydrogenase: PC_RS00745, PC_RS05250, lpdA, dld1.
4. From the substrate of step 2: Glycine + Tetrahydrofolate <=> Ammonia + 5,10-Methylenetetrahydrofolate. Glycine + Tetrahydrofolate + NAD+ <=> 5,10-Methylenetetrahydrofolate + Ammonia + CO2 + NADH + H+ (R01221, EC 1.4.1.27). Catalysed by glycine cleavage system P protein (glycine dehydrogenase) subunit 1: PC_RS01375, gcvP1; glycine cleavage system P protein (glycine dehydrogenase) subunit 2: PC_RS01380, gcvP2; dihydrolipoyl dehydrogenase: PC_RS00745, PC_RS05250, lpdA, dld1; glycine cleavage system T protein (aminomethyltransferase): PC_RS01365, gcvT; glycine cleavage system H protein: PC_RS01370, gcvH (pc0282).

## Reaction sequence 9 (genes listed for only part of it)
1. Acetyl-CoA <=> Malonyl-CoA. ATP + Acetyl-CoA + HCO3- <=> ADP + Orthophosphate + Malonyl-CoA (R00742, EC 6.4.1.2). Catalysed by acetyl-CoA carboxylase, biotin carboxylase subunit: PC_RS03705; acetyl-CoA carboxylase carboxyl transferase subunit alpha: PC_RS05610; acetyl-CoA carboxylase carboxyl transferase subunit beta: PC_RS01310; acetyl-CoA carboxylase biotin carboxyl carrier protein: PC_RS03700.
2. Malonyl-CoA <=> Malonyl-[acyl-carrier protein]. Malonyl-CoA + Acyl-carrier protein <=> CoA + Malonyl-[acyl-carrier protein] (R01626, EC 2.3.1.39). Catalysed by [acyl-carrier-protein] S-malonyltransferase: PC_RS08235.
3. From the substrate of step 1: Acetyl-CoA <=> Acetyl-[acyl-carrier protein]. Reaction R01624. No gene is listed for this step.
4. Acetyl-[acyl-carrier protein] + Malonyl-[acyl-carrier protein] <=> Acetoacetyl-[acp]. Reaction R04355 (PC_RS05965), as in step 1 of reaction sequence 1.
  Alternative to steps 3-4: Acetyl-CoA + Malonyl-[acyl-carrier protein] <=> Acetoacetyl-[acp]. Acetyl-CoA + Malonyl-[acyl-carrier protein] <=> Acetoacetyl-[acp] + CoA + CO2 (R10707, EC 2.3.1.180). Catalysed by 3-oxoacyl-[acyl-carrier-protein] synthase III: PC_RS08240.

## Reaction sequence 10
1. D-Glucose 1-phosphate <=> dTDP-glucose. dTTP + D-Glucose 1-phosphate <=> Diphosphate + dTDP-glucose (R02328, EC 2.7.7.24). Catalysed by glucose-1-phosphate thymidylyltransferase: PC_RS00595.
2. dTDP-glucose <=> dTDP-4-oxo-6-deoxy-D-glucose. dTDP-glucose <=> dTDP-4-oxo-6-deoxy-D-glucose + H2O (R06513, EC 4.2.1.46). Catalysed by dTDP-glucose 4,6-dehydratase: PC_RS00610.
3. dTDP-4-oxo-6-deoxy-D-glucose <=> dTDP-4-dehydro-beta-L-rhamnose (R06514, EC 5.1.3.13). Catalysed by dTDP-4-dehydrorhamnose 3,5-epimerase: PC_RS00600.
4. dTDP-4-dehydro-beta-L-rhamnose <=> dTDP-L-rhamnose. dTDP-L-rhamnose + NADP+ <=> dTDP-4-dehydro-beta-L-rhamnose + NADPH + H+ (R02777, EC 1.1.1.133). Catalysed by dTDP-4-dehydrorhamnose reductase: PC_RS00605.

## Reaction sequence 11 (genes listed for only part of it)
1. D-Glucose 1-phosphate <=> UDP-glucose. UTP + D-Glucose 1-phosphate <=> Diphosphate + UDP-glucose (R00289, EC 2.7.7.9). Catalysed by UTP---glucose-1-phosphate uridylyltransferase: PC_RS01580.
2. UDP-glucose <=> Amylose. Reaction R00292. No gene is listed for this step.
3. From the substrate of step 1: D-Glucose 1-phosphate <=> ADP-glucose. ATP + D-Glucose 1-phosphate <=> Diphosphate + ADP-glucose (R00948, EC 2.7.7.27). Catalysed by glucose-1-phosphate adenylyltransferase: PC_RS00530.
4. ADP-glucose <=> Amylose. ADP-glucose + Amylose <=> ADP + Amylose (R02421, EC 2.4.1.21). Catalysed by starch synthase: PC_RS07650.
5. Amylose <=> Starch (R02110, EC 2.4.1.18). Catalysed by 1,4-alpha-glucan branching enzyme: PC_RS08435.

## Reaction sequence 12
1. D-Fructose 6-phosphate <=> D-Glucosamine 6-phosphate. L-Glutamine + D-Fructose 6-phosphate <=> L-Glutamate + D-Glucosamine 6-phosphate (R00768, EC 2.6.1.16). Catalysed by glutamine---fructose-6-phosphate transaminase (isomerizing): PC_RS06280.
2. D-Glucosamine 6-phosphate <=> alpha-D-Glucosamine 1-phosphate. alpha-D-Glucosamine 1-phosphate <=> D-Glucosamine 6-phosphate (R02060, EC 5.4.2.10). Catalysed by phosphoglucosamine mutase: PC_RS06285.
3. alpha-D-Glucosamine 1-phosphate <=> N-Acetyl-alpha-D-glucosamine 1-phosphate. Acetyl-CoA + alpha-D-Glucosamine 1-phosphate <=> CoA + N-Acetyl-alpha-D-glucosamine 1-phosphate (R05332, EC 2.3.1.157). Catalysed by glucosamine-1-phosphate N-acetyltransferase: PC_RS09580.
4. N-Acetyl-alpha-D-glucosamine 1-phosphate <=> UDP-N-acetyl-alpha-D-glucosamine. UTP + N-Acetyl-alpha-D-glucosamine 1-phosphate <=> Diphosphate + UDP-N-acetyl-alpha-D-glucosamine (R00416, EC 2.7.7.23). Catalysed by UDP-N-acetylglucosamine/UDP-N-acetylgalactosamine diphosphorylase: PC_RS00075.

## Reaction sequence 13
1. Phosphatidate <=> CDP-diacylglycerol. CTP + Phosphatidate <=> Diphosphate + CDP-diacylglycerol (R01799, EC 2.7.7.41). Catalysed by phosphatidate cytidylyltransferase: PC_RS09800.
2. CDP-diacylglycerol <=> Phosphatidylserine. CDP-diacylglycerol + L-Serine <=> CMP + Phosphatidylserine (R01800, EC 2.7.8.8). Catalysed by CDP-diacylglycerol---serine O-phosphatidyltransferase: PC_RS06130.
3. Phosphatidylserine <=> Phosphatidylethanolamine. Phosphatidylserine <=> Phosphatidylethanolamine + CO2 (R02055, EC 4.1.1.65). Catalysed by phosphatidylserine decarboxylase: PC_RS00110.

## Reaction sequence 14
1. L-Proline <=> (S)-1-Pyrroline-5-carboxylate. L-Proline + Quinone <=> (S)-1-Pyrroline-5-carboxylate + Hydroquinone (R01253, EC 1.5.5.2). Catalysed by RHH-type transcriptional regulator, proline utilization regulon repressor / proline dehydrogenase / delta 1-pyrroline-5-carboxylate dehydrogenase: PC_RS00165.
2. (S)-1-Pyrroline-5-carboxylate <=> L-Glutamate 5-semialdehyde. L-Glutamate 5-semialdehyde <=> (S)-1-Pyrroline-5-carboxylate + H2O (R03314). Non-enzymatic.
3. L-Glutamate 5-semialdehyde <=> L-Glutamate. L-Glutamate 5-semialdehyde + NADP+ + H2O <=> L-Glutamate + NADPH + H+ (R13148, EC 1.2.1.88). Catalysed by RHH-type transcriptional regulator, proline utilization regulon repressor / proline dehydrogenase / delta 1-pyrroline-5-carboxylate dehydrogenase: PC_RS00165.

## Reaction sequence 15
1. UDP-glucose <=> UDP-glucuronate. UDP-glucose + H2O + 2 NAD+ <=> UDP-glucuronate + 2 NADH + 2 H+ (R00286, EC 1.1.1.22). Catalysed by UDPglucose 6-dehydrogenase: PC_RS08115.
2. UDP-glucuronate <=> UDP-D-galacturonate (R01385, EC 5.1.3.6). Catalysed by UDP-glucuronate 4-epimerase: PC_RS00385.

## Reaction sequence 16 (genes listed for only part of it)
1. CO2 + D-Ribulose 1,5-bisphosphate <=> 3-Phospho-D-glycerate. Reaction R00024. No gene is listed for this step.
2. 3-Phospho-D-glycerate <=> 3-Phospho-D-glyceroyl phosphate. Reaction R01512 (PC_RS01160), as in step 3 of reaction sequence 6.
3. 3-Phospho-D-glyceroyl phosphate <=> D-Glyceraldehyde 3-phosphate. Reaction R01061 (PC_RS02125), as in step 2 of reaction sequence 6.
4. D-Glyceraldehyde 3-phosphate <=> Glycerone phosphate. Reaction R01015 (PC_RS03855), as in step 1 of reaction sequence 6.
5. D-Glyceraldehyde 3-phosphate + Glycerone phosphate <=> D-Fructose 1,6-bisphosphate. D-Fructose 1,6-bisphosphate <=> Glycerone phosphate + D-Glyceraldehyde 3-phosphate (R01068, EC 4.1.2.13). Catalysed by fructose-bisphosphate aldolase, class I: PC_RS04500.
6. D-Fructose 1,6-bisphosphate <=> D-Fructose 6-phosphate. Reaction R00762. No gene is listed for this step.
7. D-Fructose 6-phosphate + D-Glyceraldehyde 3-phosphate <=> D-Erythrose 4-phosphate + D-Xylulose 5-phosphate. Reaction R01067 (PC_RS07265), as in step 8 of reaction sequence 2.
8. D-Erythrose 4-phosphate + Glycerone phosphate <=> Sedoheptulose 1,7-bisphosphate. Sedoheptulose 1,7-bisphosphate <=> Glycerone phosphate + D-Erythrose 4-phosphate (R01829, EC 4.1.2.13). Catalysed by fructose-bisphosphate aldolase, class I: PC_RS04500.
9. From the product of step 7: D-Erythrose 4-phosphate + D-Fructose 6-phosphate <=> Sedoheptulose 7-phosphate + D-Glyceraldehyde 3-phosphate. Reaction R08575 (PC_RS08095, PC_RS09510), as in step 7 of reaction sequence 2.
10. From the product of step 8: Sedoheptulose 1,7-bisphosphate <=> Sedoheptulose 7-phosphate. Reaction R01845. No gene is listed for this step.
11. Sedoheptulose 7-phosphate + D-Glyceraldehyde 3-phosphate <=> D-Ribose 5-phosphate + D-Xylulose 5-phosphate. Reaction R01641 (PC_RS07265), as in step 6 of reaction sequence 2.
12. D-Ribose 5-phosphate <=> D-Ribulose 5-phosphate. Reaction R01056 (PC_RS05660), as in step 5 of reaction sequence 2.
13. From the product of step 11: D-Xylulose 5-phosphate <=> D-Ribulose 5-phosphate. Reaction R01529 (PC_RS03685), as in step 4 of reaction sequence 2.
14. D-Ribulose 5-phosphate <=> D-Ribulose 1,5-bisphosphate. Reaction R01523. No gene is listed for this step.

## Reaction sequence 17
1. Chorismate <=> Isochorismate (R01717, EC 5.4.4.2). Catalysed by menaquinone-specific isochorismate synthase: PC_RS05150.
2. Isochorismate <=> 2-Succinyl-5-enolpyruvyl-6-hydroxy-3-cyclohexene-1-carboxylate. Isochorismate + 2-Oxoglutarate <=> 2-Succinyl-5-enolpyruvyl-6-hydroxy-3-cyclohexene-1-carboxylate + CO2 (R08165, EC 2.2.1.9). Catalysed by 2-succinyl-5-enolpyruvyl-6-hydroxy-3-cyclohexene-1-carboxylate synthase: PC_RS05145.
3. 2-Succinyl-5-enolpyruvyl-6-hydroxy-3-cyclohexene-1-carboxylate <=> (1R,6R)-6-Hydroxy-2-succinylcyclohexa-2,4-diene-1-carboxylate. 2-Succinyl-5-enolpyruvyl-6-hydroxy-3-cyclohexene-1-carboxylate <=> (1R,6R)-6-Hydroxy-2-succinylcyclohexa-2,4-diene-1-carboxylate + Pyruvate (R08166, EC 4.2.99.20). Catalysed by 2-succinyl-6-hydroxy-2,4-cyclohexadiene-1-carboxylate synthase: PC_RS05140.
4. (1R,6R)-6-Hydroxy-2-succinylcyclohexa-2,4-diene-1-carboxylate <=> 2-Succinylbenzoate. 2-Succinylbenzoate + H2O <=> (1R,6R)-6-Hydroxy-2-succinylcyclohexa-2,4-diene-1-carboxylate (R04031, EC 4.2.1.113). Catalysed by o-succinylbenzoate synthase: PC_RS07950.
5. 2-Succinylbenzoate <=> 2-Succinylbenzoyl-CoA. ATP + 2-Succinylbenzoate + CoA <=> AMP + Diphosphate + 2-Succinylbenzoyl-CoA (R04030, EC 6.2.1.26). Catalysed by o-succinylbenzoate---CoA ligase: PC_RS05115.
6. 2-Succinylbenzoyl-CoA <=> 1,4-Dihydroxy-2-naphthoyl-CoA. 2-Succinylbenzoyl-CoA <=> 1,4-Dihydroxy-2-naphthoyl-CoA + H2O (R07263, EC 4.1.3.36). Catalysed by naphthoate synthase: PC_RS05125.
7. 1,4-Dihydroxy-2-naphthoyl-CoA <=> 1,4-Dihydroxy-2-naphthoate. 1,4-Dihydroxy-2-naphthoyl-CoA + H2O <=> 1,4-Dihydroxy-2-naphthoate + CoA (R07262, EC 3.1.2.28). Catalysed by 1,4-dihydroxy-2-naphthoyl-CoA hydrolase: PC_RS05110.
8. 1,4-Dihydroxy-2-naphthoate + all-trans-Polyprenyl diphosphate <=> Demethylmenaquinol. all-trans-Polyprenyl diphosphate + 1,4-Dihydroxy-2-naphthoate <=> Demethylmenaquinol + Diphosphate + CO2 (R10757, EC 2.5.1.74). Catalysed by 1,4-dihydroxy-2-naphthoate polyprenyltransferase: PC_RS05120.
9. Demethylmenaquinol <=> Menaquinol. Demethylmenaquinol + S-Adenosyl-L-methionine <=> Menaquinol + S-Adenosyl-L-homocysteine (R09736, EC 2.1.1.163). Catalysed by demethylmenaquinone methyltransferase / 2-methoxy-6-polyprenyl-1,4-benzoquinol methylase: PC_RS05105.

## Reaction sequence 18 (genes listed for only part of it)
1. GTP <=> 2,5-Diamino-6-(5-phospho-D-ribosylamino)pyrimidin-4(3H)-one. GTP + 4 H2O <=> Formate + 2,5-Diamino-6-(5-phospho-D-ribosylamino)pyrimidin-4(3H)-one + 2 Orthophosphate (R00425, EC 3.5.4.25). Catalysed by 3,4-dihydroxy 2-butanone 4-phosphate synthase / GTP cyclohydrolase II: PC_RS04295.
2. 2,5-Diamino-6-(5-phospho-D-ribosylamino)pyrimidin-4(3H)-one <=> 5-Amino-6-(5'-phosphoribosylamino)uracil. 2,5-Diamino-6-(5-phospho-D-ribosylamino)pyrimidin-4(3H)-one + H2O <=> 5-Amino-6-(5'-phosphoribosylamino)uracil + Ammonia (R03459, EC 3.5.4.26). Catalysed by diaminohydroxyphosphoribosylaminopyrimidine deaminase / 5-amino-6-(5-phosphoribosylamino)uracil reductase: PC_RS05020.
3. 5-Amino-6-(5'-phosphoribosylamino)uracil <=> 5-Amino-6-(5'-phospho-D-ribitylamino)uracil. 5-Amino-6-(5'-phospho-D-ribitylamino)uracil + NADP+ <=> 5-Amino-6-(5'-phosphoribosylamino)uracil + NADPH + H+ (R03458, EC 1.1.1.193). Catalysed by diaminohydroxyphosphoribosylaminopyrimidine deaminase / 5-amino-6-(5-phosphoribosylamino)uracil reductase: PC_RS05020.
4. 5-Amino-6-(5'-phospho-D-ribitylamino)uracil <=> 5-Amino-6-(1-D-ribitylamino)uracil. Reaction R07280. No gene is listed for this step.
5. New starting compound: D-Ribulose 5-phosphate <=> L-3,4-Dihydroxybutan-2-one 4-phosphate. D-Ribulose 5-phosphate <=> L-3,4-Dihydroxybutan-2-one 4-phosphate + Formate (R07281, EC 4.1.99.12). Catalysed by 3,4-dihydroxy 2-butanone 4-phosphate synthase / GTP cyclohydrolase II: PC_RS04295.
6. 5-Amino-6-(1-D-ribitylamino)uracil + L-3,4-Dihydroxybutan-2-one 4-phosphate <=> 6,7-Dimethyl-8-(D-ribityl)lumazine. 5-Amino-6-(1-D-ribitylamino)uracil + L-3,4-Dihydroxybutan-2-one 4-phosphate <=> 6,7-Dimethyl-8-(D-ribityl)lumazine + 2 H2O + Orthophosphate (R04457, EC 2.5.1.78). Catalysed by 6,7-dimethyl-8-ribityllumazine synthase: PC_RS04290.

The pathway described above: Metabolic pathways - Candidatus Protochlamydia amoebophila
KEGG pathway pcu01100
Class: Pathway map
